Path2Models BMID000000141894: Inositol phosphate metabolism
Organism: Clostridium difficile (strain R20291)
1 reaction and 2 genes.
The model assigns no subsystems; reactions are grouped by the KEGG pathway of their KEGG reaction, so a group may be only a fragment of its pathway. Arrows are two-way because the pipeline did not curate directions.

1. D-glyceraldehyde-3-phosphate aldose-ketose-isomerase, EC 5.3.1.1
   glycerone phosphate ⇌ D-glyceraldehyde 3-phosphate  (intracellular)
   Genes: CDR20291_3028 or MetaCyc_GJP4_3108_MONOMER

Genes: CDR20291_3028, MetaCyc_GJP4_3108_MONOMER